Lactobacillus sp. HMSC24D01 (Tjmoutinho/Lactobacillus): Riboflavin metabolism
Organism: Lactobacillus sp. HMSC24D01
8 reactions and 6 genes.
The model file names no subsystems; reactions are grouped by the subsystem or pathway that their identifiers have in BiGG, VMH, KEGG or MetaCyc, so a group may be only a fragment of its pathway.

1. D-ribulose 5-phosphate formate-lyase (L-3,4-dihydroxybutan-2-one 4-phosphate-forming) (rxn05040_c), EC 4.1.99.12
   D-Ribulose5-phosphate → Formate + H+ + 3-4-dihydroxy-2-butanone4-phosphate  (cytosol)
   Genes: 1581062_._3_._peg_._23 and 1581062_._3_._peg_._23

2. 5-amino-6-(D-ribitylamino)uracil butanedionetransferase (rxn03080_c), EC 2.5.1.78
   4--1-D-Ribitylamino-5-aminouracil + 3-4-dihydroxy-2-butanone4-phosphate ⇌ 2 H2O + Phosphate + H+ + 6-7-Dimethyl-8--1-D-ribityllumazine  (cytosol)
   Genes: 1581062_._3_._peg_._24

3. 6,7-Dimethyl-8-(1-D-ribityl)lumazine:6,7-dimethyl-8-(1-D-ribityl)lumazine 2,3-butanediyltransferase (rxn00048_c), EC 2.5.1.9
   H+ + 2 6-7-Dimethyl-8--1-D-ribityllumazine → Riboflavin + 4--1-D-Ribitylamino-5-aminouracil  (cytosol)
   Genes: 1581062_._3_._peg_._22

4. ATP:riboflavin 5'-phosphotransferase (rxn00392_c), EC 2.7.1.26
   ATP + Riboflavin ⇌ ADP + FMN + H+  (cytosol)
   Genes: 1581062_._3_._peg_._667 and 1581062_._3_._peg_._667

5. ATP:FMN adenylyltransferase (rxn00122_c), EC 2.7.7.2
   ATP + FMN → PPi + FAD  (cytosol)
   Genes: 1581062_._3_._peg_._667 and 1581062_._3_._peg_._667

6. GTP 7,8-8,9-dihydrolase (diphosphate-forming) (rxn00300_c), EC 3.5.4.25
   3 H2O + GTP → PPi + Formate + 3 H+ + 2,5-Diamino-6-(5'-phosphoribosylamino)-4-pyrimidineone  (cytosol)
   Genes: 1581062_._3_._peg_._23

7. 2,5-Diamino-6-hydroxy-4-(5-phosphoribosylamino)-pyrimidine 2-aminohydrolase (rxn02475_c), EC 3.5.4.26
   H2O + H+ + 2,5-Diamino-6-(5'-phosphoribosylamino)-4-pyrimidineone → NH3 + 5-Amino-6--5-phosphoribosylaminouracil  (cytosol)
   Genes: (1581062_._3_._peg_._21 and 1581062_._3_._peg_._21) or 1581062_._3_._peg_._147

8. 5-amino-6-(5-phosphoribitylamino)uracil:NADP+ 1'-oxidoreductase (rxn02474_c), EC 1.1.1.193
   NADP + 5-Amino-6--5-phosphoribitylaminouracil ⇌ NADPH + H+ + 5-Amino-6--5-phosphoribosylaminouracil  (cytosol)
   Genes: 1581062_._3_._peg_._21 or 1581062_._3_._peg_._21